Acyl-CoA hydrolysis in Homo sapiens
Subsystem of blankName (saracardoso/Metabolic_Models), a genome-scale metabolic model of Homo sapiens. It holds 62 reactions and 8 genes.

- H2O + propanoyl-CoA → CoA + H+ + propanoate in the cytosol. MAR00154 (EC 3.1.2.2), encoded by ACOT7 or ACOT2 or ACOT9 or BAAT or ACOT4 or ACOT1 or ACOT6. PMID 11013297, 11013297. Rhea 40104, 40103. Closed in the default model.
- H2O + lauroyl-CoA → CoA + H+ + lauric acid in the cytosol. MAR00189 (EC 3.1.2.2), encoded by ACOT7 or ACOT2 or BAAT or ACOT4 or ACOT1 or ACOT6. Closed in the default model.
- H2O + tridecanoyl-CoA → CoA + H+ + tridecylic acid in the cytosol. MAR00193 (EC 3.1.2.2), encoded by ACOT7 or ACOT2 or BAAT or ACOT4 or ACOT1 or ACOT6. Closed in the default model.
- H2O + myristoyl-CoA → CoA + H+ + myristic acid in the cytosol. MAR00197 (EC 3.1.2.2), encoded by ACOT7 or ACOT2 or BAAT or ACOT4 or ACOT1 or ACOT6. Closed in the default model.
- (9E)-tetradecenoyl-CoA + H2O → (9E)-tetradecenoic acid + CoA + H+ in the cytosol. MAR00201 (EC 3.1.2.2), encoded by ACOT7 or ACOT2 or BAAT or ACOT4 or ACOT1 or ACOT6. Closed in the default model.
- (7Z)-tetradecenoyl-CoA + H2O → (7Z)-tetradecenoic acid + CoA + H+ in the cytosol. MAR00206 (EC 3.1.2.2), encoded by ACOT7 or ACOT2 or BAAT or ACOT4 or ACOT1 or ACOT6. Closed in the default model.
- 5-tetradecenoyl-CoA + H2O → CoA + H+ + physeteric acid in the cytosol. MAR00210 (EC 3.1.2.2), encoded by ACOT7 or ACOT2 or BAAT or ACOT4 or ACOT1 or ACOT6. Closed in the default model.
- H2O + pentadecanoyl-CoA → CoA + H+ + pentadecylic acid in the cytosol. MAR00214 (EC 3.1.2.2), encoded by ACOT7 or ACOT2 or BAAT or ACOT4 or ACOT1 or ACOT6. Closed in the default model.
- H2O + palmitoyl-CoA → CoA + H+ + palmitate in the cytosol. MAR00223 (EC 3.1.2.2), encoded by ACOT7 or ACOT2 or BAAT or ACOT4 or ACOT1 or ACOT6. KEGG R01274. Closed in the default model.
- H2O + palmitoleoyl-CoA → CoA + H+ + palmitolate in the cytosol. MAR00230 (EC 3.1.2.2), encoded by ACOT7 or ACOT2 or BAAT or ACOT4 or ACOT1 or ACOT6. Closed in the default model.
- 7-hexadecenoyl-CoA + H2O → 7-palmitoleic acid + CoA + H+ in the cytosol. MAR00234 (EC 3.1.2.2), encoded by ACOT7 or ACOT2 or BAAT or ACOT4 or ACOT1 or ACOT6. Closed in the default model.
- H2O + heptadecanoyl-CoA → CoA + H+ + margaric acid in the cytosol. MAR00238 (EC 3.1.2.2), encoded by ACOT7 or ACOT2 or BAAT or ACOT4 or ACOT1 or ACOT6. Closed in the default model.
- (10Z)-heptadecenoyl-CoA + H2O → (10Z)-heptadecenoic acid + CoA + H+ in the cytosol. MAR00242 (EC 3.1.2.2), encoded by ACOT7 or ACOT2 or BAAT or ACOT4 or ACOT1 or ACOT6. Closed in the default model.
- 9-heptadecenoyl-CoA + H2O → 9-heptadecylenic acid + CoA + H+ in the cytosol. MAR00246 (EC 3.1.2.2), encoded by ACOT7 or ACOT2 or BAAT or ACOT4 or ACOT1 or ACOT6. Closed in the default model.
- H2O + stearoyl-CoA → CoA + H+ + stearate in the cytosol. MAR00250 (EC 3.1.2.2), encoded by ACOT7 or ACOT2 or BAAT or ACOT4 or ACOT1 or ACOT6. PMID 10092594, 9153233, 16103133, 16940157, 16103133, 16940157, 10578051, 16103133, 16940157, 16103133, 16940157, 16103133, 16940157, 16940157. KEGG R08174; MetaNetX MNXR99133. Closed in the default model.
- (13Z)-octadecenoyl-CoA + H2O → (13Z)-octadecenoic acid + CoA + H+ in the cytosol. MAR00256 (EC 3.1.2.2), encoded by ACOT7 or ACOT2 or BAAT or ACOT4 or ACOT1 or ACOT6. Closed in the default model.
- cis-vaccenoyl-CoA + H2O → cis-vaccenic acid + CoA + H+ in the cytosol. MAR00260 (EC 3.1.2.2), encoded by ACOT7 or ACOT2 or BAAT or ACOT4 or ACOT1 or ACOT6. Closed in the default model.
- H2O + oleoyl-CoA → CoA + H+ + oleate in the cytosol. MAR00264 (EC 3.1.2.2), encoded by ACOT7 or ACOT2 or BAAT or ACOT4 or ACOT1 or ACOT6. MetaNetX MNXR99134. Closed in the default model.
- (9E)-octadecenoyl-CoA + H2O → CoA + elaidate + H+ in the cytosol. MAR00268 (EC 3.1.2.2), encoded by ACOT7 or ACOT2 or BAAT or ACOT4 or ACOT1 or ACOT6. Closed in the default model.
- (7Z)-octadecenoyl-CoA + H2O → (7Z)-octadecenoic acid + CoA + H+ in the cytosol. MAR00272 (EC 3.1.2.2), encoded by ACOT7 or ACOT2 or BAAT or ACOT4 or ACOT1 or ACOT6. Closed in the default model.
- (6Z,9Z)-octadecadienoyl-CoA + H2O → (6Z,9Z)-octadecadienoic acid + CoA + H+ in the cytosol. MAR00276 (EC 3.1.2.2), encoded by ACOT7 or ACOT2 or BAAT or ACOT4 or ACOT1 or ACOT6. Closed in the default model.
- H2O + nonadecanoyl-CoA → CoA + H+ + nonadecylic acid in the cytosol. MAR00280 (EC 3.1.2.2), encoded by ACOT7 or ACOT2 or BAAT or ACOT4 or ACOT1 or ACOT6. Closed in the default model.
- eicosanoyl-CoA + H2O → CoA + eicosanoate + H+ in the cytosol. MAR00284 (EC 3.1.2.2), encoded by ACOT7 or ACOT2 or BAAT or ACOT4 or ACOT1 or ACOT6. PMID 10092594, 9153233, 16103133, 16940157, 16103133, 16940157, 10578051, 16103133, 16940157, 16103133, 16940157, 16103133, 16940157, 16940157. Rhea 40148, 40147; KEGG R08175; MetaNetX MNXR103462. Closed in the default model.
- (13Z)-eicosenoyl-CoA + H2O → (13Z)-eicosenoic acid + CoA + H+ in the cytosol. MAR00290 (EC 3.1.2.2), encoded by ACOT7 or ACOT2 or BAAT or ACOT4 or ACOT1 or ACOT6. Closed in the default model.
- (11Z)-eicosenoyl-CoA + H2O → cis-gondoic acid + CoA + H+ in the cytosol. MAR00294 (EC 3.1.2.2), encoded by ACOT7 or ACOT2 or BAAT or ACOT4 or ACOT1 or ACOT6. KEGG R08186; MetaNetX MNXR103844. Closed in the default model.
- 9-eicosenoyl-CoA + H2O → 9-eicosenoic acid + CoA + H+ in the cytosol. MAR00298 (EC 3.1.2.2), encoded by ACOT7 or ACOT2 or BAAT or ACOT4 or ACOT1 or ACOT6. Closed in the default model.
- (8Z,11Z)-eicosadienoyl-CoA + H2O → 8,11-eicosadienoic acid + CoA + H+ in the cytosol. MAR00302 (EC 3.1.2.2), encoded by ACOT7 or ACOT2 or BAAT or ACOT4 or ACOT1 or ACOT6. Closed in the default model.
- (5Z,8Z,11Z)-eicosatrienoyl-CoA + H2O → CoA + H+ + mead acid in the cytosol. MAR00306 (EC 3.1.2.2), encoded by ACOT7 or ACOT2 or BAAT or ACOT4 or ACOT1 or ACOT6. Closed in the default model.
- H2O + heneicosanoyl-CoA → CoA + H+ + henicosanoic acid in the cytosol. MAR00310 (EC 3.1.2.2), encoded by ACOT7 or ACOT2 or BAAT or ACOT4 or ACOT1 or ACOT6. Closed in the default model.
- docosanoyl-CoA + H2O → behenic acid + CoA + H+ in the cytosol. MAR00314 (EC 3.1.2.2), encoded by ACOT7 or ACOT2 or BAAT or ACOT4 or ACOT1 or ACOT6. PMID 10092594, 9153233, 16103133, 16940157, 16103133, 16940157, 10578051, 16103133, 16940157, 16103133, 16940157, 16103133, 16940157, 16940157. KEGG R08184; MetaNetX MNXR103463. Closed in the default model.
- (13Z)-docosenoyl-CoA + H2O → cis-erucic acid + CoA + H+ in the cytosol. MAR00320 (EC 3.1.2.2), encoded by ACOT7 or ACOT2 or BAAT or ACOT4 or ACOT1 or ACOT6. KEGG R08187; MetaNetX MNXR103845. Closed in the default model.
- (11Z)-docosenoyl-CoA + H2O → cis-cetoleic acid + CoA + H+ in the cytosol. MAR00324 (EC 3.1.2.2), encoded by ACOT7 or ACOT2 or BAAT or ACOT4 or ACOT1 or ACOT6. Closed in the default model.
- H2O + tricosanoyl-CoA → CoA + H+ + tricosanoic acid in the cytosol. MAR00328 (EC 3.1.2.2), encoded by ACOT7 or ACOT2 or BAAT or ACOT4 or ACOT1 or ACOT6. Closed in the default model.
- H2O + tetracosanoyl-CoA → CoA + H+ + lignocerate in the cytosol. MAR00332 (EC 3.1.2.2), encoded by ACOT7 or ACOT2 or BAAT or ACOT4 or ACOT1 or ACOT6. PMID 10092594, 9153233, 16103133, 16940157, 16103133, 16940157, 10578051, 16103133, 16940157, 16103133, 16940157, 16103133, 16940157, 16940157. KEGG R08185; MetaNetX MNXR103464, MNXR111757. Closed in the default model.
- (15Z)-tetracosenoyl-CoA + H2O → CoA + H+ + nervonic acid in the cytosol. MAR00338 (EC 3.1.2.2), encoded by ACOT7 or ACOT2 or BAAT or ACOT4 or ACOT1 or ACOT6. KEGG R08188; MetaNetX MNXR103843. Closed in the default model.
- H2O + hexacosanoyl-CoA → cerotic acid + CoA + H+ in the cytosol. MAR00342 (EC 3.1.2.2), encoded by ACOT7 or ACOT2 or BAAT or ACOT4 or ACOT1 or ACOT6. Closed in the default model.
- H2O + hexacosenoyl-CoA → CoA + H+ + ximenic acid in the cytosol. MAR00346 (EC 3.1.2.2), encoded by ACOT7 or ACOT2 or BAAT or ACOT4 or ACOT1 or ACOT6. Closed in the default model.
- H2O + linolenoyl-CoA → CoA + H+ + linolenate in the cytosol. MAR00350 (EC 3.1.2.2), encoded by ACOT7 or ACOT2 or BAAT or ACOT4 or ACOT1 or ACOT6. KEGG R08178. Closed in the default model.
- (6Z,9Z,12Z,15Z)-octadecatetraenoyl-CoA + H2O → CoA + H+ + stearidonic acid in the cytosol. MAR00354 (EC 3.1.2.2), encoded by ACOT7 or ACOT2 or BAAT or ACOT4 or ACOT1 or ACOT6. Closed in the default model.
- (8Z,11Z,14Z,17Z)-eicosatetraenoyl-CoA + H2O → CoA + H+ + omega-3-arachidonic acid in the cytosol. MAR00358 (EC 3.1.2.2), encoded by ACOT7 or ACOT2 or BAAT or ACOT4 or ACOT1 or ACOT6. Closed in the default model.
- (5Z,8Z,11Z,14Z,17Z)-eicosapentaenoyl-CoA + H2O → CoA + EPA + H+ in the cytosol. MAR00362 (EC 3.1.2.2), encoded by ACOT7 or ACOT2 or BAAT or ACOT4 or ACOT1 or ACOT6. KEGG R08179. Closed in the default model.
- (7Z,10Z,13Z,16Z,19Z)-docosapentaenoyl-CoA + H2O → CoA + DPA + H+ in the cytosol. MAR00366 (EC 3.1.2.2), encoded by ACOT7 or ACOT2 or BAAT or ACOT4 or ACOT1 or ACOT6. KEGG R08189. Closed in the default model.
- (9Z,12Z,15Z,18Z,21Z)-tetracosapentaenoyl-CoA + H2O → (9Z,12Z,15Z,18Z,21Z)-TPA + CoA + H+ in the cytosol. MAR00370 (EC 3.1.2.2), encoded by ACOT7 or ACOT2 or BAAT or ACOT4 or ACOT1 or ACOT6. Closed in the default model.
- (6Z,9Z,12Z,15Z,18Z,21Z)-tetracosahexaenoyl-CoA + H2O → (6Z,9Z,12Z,15Z,18Z,21Z)-THA + CoA + H+ in the cytosol. MAR00374 (EC 3.1.2.2), encoded by ACOT7 or ACOT2 or BAAT or ACOT4 or ACOT1 or ACOT6. Closed in the default model.
- (4Z,7Z,10Z,13Z,16Z,19Z)-docosahexaenoyl-CoA + H2O → CoA + DHA + H+ in the cytosol. MAR00378 (EC 3.1.2.2), encoded by ACOT7 or ACOT2 or BAAT or ACOT4 or ACOT1 or ACOT6. KEGG R08180. Closed in the default model.
- (11Z,14Z,17Z)-eicosatrienoyl-CoA + H2O → (11Z,14Z,17Z)-eicosatrienoic acid + CoA + H+ in the cytosol. MAR00382 (EC 3.1.2.2), encoded by ACOT7 or ACOT2 or BAAT or ACOT4 or ACOT1 or ACOT6. KEGG R08192. Closed in the default model.
- 13,16,19-docosatrienoyl-CoA + H2O → 13,16,19-docosatrienoic acid + CoA + H+ in the cytosol. MAR00386 (EC 3.1.2.2), encoded by ACOT7 or ACOT2 or BAAT or ACOT4 or ACOT1 or ACOT6. Closed in the default model.
- 10,13,16,19-docosatetraenoyl-CoA + H2O → 10,13,16,19-docosatetraenoic acid + CoA + H+ in the cytosol. MAR00390 (EC 3.1.2.2), encoded by ACOT7 or ACOT2 or BAAT or ACOT4 or ACOT1 or ACOT6. Closed in the default model.
- 12,15,18,21-tetracosatetraenoyl-CoA + H2O → 12,15,18,21-tetracosatetraenoic acid + CoA + H+ in the cytosol. MAR00394 (EC 3.1.2.2), encoded by ACOT7 or ACOT2 or BAAT or ACOT4 or ACOT1 or ACOT6. Closed in the default model.
- H2O + linoleoyl-CoA → CoA + H+ + linoleate in the cytosol. MAR00398 (EC 3.1.2.2), encoded by ACOT7 or ACOT2 or BAAT or ACOT4 or ACOT1 or ACOT6. KEGG R08177. Closed in the default model.
- gamma-linolenoyl-CoA + H2O → CoA + gamma-linolenate + H+ in the cytosol. MAR00402 (EC 3.1.2.2), encoded by ACOT7 or ACOT2 or BAAT or ACOT4 or ACOT1 or ACOT6. KEGG R08181. Closed in the default model.
- dihomo-gamma-linolenoyl-CoA + H2O → CoA + dihomo-gamma-linolenate + H+ in the cytosol. MAR00406 (EC 3.1.2.2), encoded by ACOT7 or ACOT2 or BAAT or ACOT4 or ACOT1 or ACOT6. KEGG R08182. Closed in the default model.
- arachidonyl-CoA + H2O → arachidonate + CoA + H+ in the cytosol. MAR00410 (EC 3.1.2.2), encoded by ACOT7 or ACOT2 or BAAT or ACOT4 or ACOT1 or ACOT6. KEGG R08183. Closed in the default model.
- (7Z,10Z,13Z,16Z)-docosatetraenoyl-CoA + H2O → adrenic acid + CoA + H+ in the cytosol. MAR00414 (EC 3.1.2.2), encoded by ACOT7 or ACOT2 or BAAT or ACOT4 or ACOT1 or ACOT6. KEGG R08191. Closed in the default model.
- (9Z,12Z,15Z,18Z)-tetracosatetraenoyl-CoA + H2O → (9Z,12Z,15Z,18Z)-TTA + CoA + H+ in the cytosol. MAR00418 (EC 3.1.2.2), encoded by ACOT7 or ACOT2 or BAAT or ACOT4 or ACOT1 or ACOT6. Closed in the default model.
- (6Z,9Z,12Z,15Z,18Z)-tetracosapentaenoyl-CoA + H2O → (6Z,9Z,12Z,15Z,18Z)-TPA + CoA + H+ in the cytosol. MAR00422 (EC 3.1.2.2), encoded by ACOT7 or ACOT2 or BAAT or ACOT4 or ACOT1 or ACOT6. Closed in the default model.
- (4Z,7Z,10Z,13Z,16Z)-docosapentaenoyl-CoA + H2O → (4Z,7Z,10Z,13Z,16Z)-DPA + CoA + H+ in the cytosol. MAR00426 (EC 3.1.2.2), encoded by ACOT7 or ACOT2 or BAAT or ACOT4 or ACOT1 or ACOT6. Closed in the default model.
- (11Z,14Z)-eicosadienoyl-CoA + H2O → (11Z,14Z)-eicosadienoic acid + CoA + H+ in the cytosol. MAR00430 (EC 3.1.2.2), encoded by ACOT7 or ACOT2 or BAAT or ACOT4 or ACOT1 or ACOT6. KEGG R08190. Closed in the default model.
- (13Z,16Z)-docosadienoyl-CoA + H2O → (13Z,16Z)-docosadienoic acid + CoA + H+ in the cytosol. MAR00434 (EC 3.1.2.2), encoded by ACOT7 or ACOT2 or BAAT or ACOT4 or ACOT1 or ACOT6. KEGG R08273. Closed in the default model.
- 10,13,16-docosatrienoyl-CoA + H2O → 10,13,16-docosatriynoic acid + CoA + H+ in the cytosol. MAR00438 (EC 3.1.2.2), encoded by ACOT7 or ACOT2 or BAAT or ACOT4 or ACOT1 or ACOT6. Closed in the default model.
- acetyl-CoA + H2O → acetate + CoA + H+ in the peroxisome. MAR03475 (EC 3.1.2.27), encoded by ACOT8. PMID 10092594, 16756494. Rhea 20290, 20289; KEGG R00227; MetaNetX MNXR95363.
- formyl-CoA + H2O → CoA + formate + H+ in the cytosol. MAR03477, no gene assigned. PMID 9166898. Rhea 19742, 19741; KEGG R00521; MetaNetX MNXR99473.